Plant polysaccharide degradation in Lactobacillus ruminis ATCC 25644
Subsystem of AGORA2 Lactobacillus ruminis ATCC 25644, a genome-scale metabolic model of Lactobacillus ruminis ATCC 25644, version 2.01. It holds 5 reactions and 6 genes.
Reactions are grouped by the subsystem they have in other AGORA2 strains.

reaction | equation | compartment | EC | gene rule | PMID
STYSGH: a-galactosidase (stachyose) | H2O + Stachyose ⇌ D-Galactose + Raffinose | cytoplasm | 3.2.1.22 | 525362.3.peg.293 or 525362.3.peg.300 | -
RAFGH: Raffinose galactohydrolase | H2O + Raffinose → D-Galactose + Sucrose | cytoplasm | 3.2.1.22 | 525362.3.peg.293 or 525362.3.peg.300 | -
SUCR: sucrose hydrolyzing enzyme | H2O + Sucrose → D-Fructose + D-glucose | cytoplasm | 3.2.1.26 | 525362.3.peg.1651 or 525362.3.peg.356 | -
RAFH: raffinose hydrolyzing enzyme | H2O + Raffinose → D-Fructose + Melibiose | cytoplasm | 3.2.1.26 | 525362.3.peg.1609 or 525362.3.peg.359 | -
GALS3: a-galactosidase (melibiose) | H2O + Melibiose → D-Galactose + D-glucose | cytoplasm | 3.2.1.22 | 525362.3.peg.293 or 525362.3.peg.300 | -

Genes: 525362.3.peg.293, 525362.3.peg.300, 525362.3.peg.1609, 525362.3.peg.359, 525362.3.peg.1651, 525362.3.peg.356